One subsystem of The Consensus Genome-Scale Metabolic Model of Yeast (hongzhonglu/digital_cell_course), a genome-scale metabolic model of Saccharomyces cerevisiae S288C: 21 reactions and 23 genes.

- acetyl-CoA + hexanol <-> coenzyme A + hexyl acetate in the mitochondrion. alcohol acetyltransferase (hexanol) (EC 2.3.1.84), encoded by ATF2 [YGR177C] or ATF1 [YOR377W] or EAT1 [YGR015C]. added for FA ester pathways (PR #190)
- acetyl-CoA + ethanol -> coenzyme A + ethyl acetate in the mitochondrion. mitochondrial ethanol O-acetyltransferase (EC 2.3.1.268), encoded by EAT1 [YGR015C]. added for FA ester pathways (PR #190)
- 2-oxobutanoate + H+ -> carbon dioxide + propanal in the cytoplasm. pyruvate decarboxylase (aldedyde-forming) (EC 4.1.1.1), encoded by PDC6 [YGR087C] or PDC1 [YLR044C] or PDC5 [YLR134W]. added for FA ester pathways (PR #190)
- H+ + NADH + propanal -> NAD + propanol in the cytoplasm. aldehyde dehydrogenase (1-propanol, NAD) (EC 1.1.1.-, 1.1.1.1, 1.1.1.284), encoded by ADH5 [YBR145W] or SFA1 [YDL168W] or ADH1 [YOL086C]. added for FA ester pathways (PR #190)
- acetyl-CoA + propanol -> coenzyme A + propyl acetate in the cytoplasm. alcohol acetyltransferase (propanol) (EC 2.3.1.84), encoded by ATF2 [YGR177C] or ATF1 [YOR377W] or EAT1 [YGR015C]. added for FA ester pathways (PR #190)
- H+ + NADPH + propanal -> NADP(+) + propanol in the cytoplasm. aldehyde dehydrogenase (1-propanol, NADP) (EC 1.1.1.-, 1.1.1.2), encoded by ADH7 [YCR105W] or YPR1 [YDR368W] or ADH6 [YMR318C]. added for FA ester pathways (PR #190)
- H2O + NAD + propanal <-> H+ + NADH + propionate in the cytoplasm. aldehyde dehydrogenase (EC 1.2.1.5), encoded by ALD2 [YMR170C] or ALD3 [YMR169C] or ALD4 [YOR374W]. added for FA ester pathways (PR #190)
- H+ + NADH + propanal -> NAD + propanol in the mitochondrion. aldehyde dehydrogenase (1-propanol, NAD) (EC 1.1.1.1), encoded by ADH4 [YGL256W] or ADH3 [YMR083W]. added for FA ester pathways (PR #190)
- 4-methylthio-2-oxobutanoate + H+ <-> carbon dioxide + methional in the cytoplasm. 2-oxo acid decarboxylase (EC 4.1.1.1), encoded by ARO9 [YHR137W]. added for FA ester pathways (PR #190)
- H+ + NADH + methional -> NAD + methionol in the cytoplasm. aldehyde dehydrogenase (methionol, NAD) (EC 1.1.1.-, 1.1.1.1, 1.1.1.284), encoded by ADH5 [YBR145W] or SFA1 [YDL168W] or ADH1 [YOL086C]. added for FA ester pathways (PR #190)
- acetyl-CoA + methionol -> coenzyme A + methionyl acetate in the cytoplasm. alcohol acetyltransferase (methionol) (EC 2.3.1.84), encoded by ATF2 [YGR177C] or ATF1 [YOR377W] or EAT1 [YGR015C]. added for FA ester pathways (PR #190)
- H+ + NADPH + methional -> NADP(+) + methionol in the cytoplasm. aldehyde dehydrogenase (methionol, NADP) (EC 1.1.1.-, 1.1.1.2), encoded by ADH7 [YCR105W] or YPR1 [YDR368W] or ADH6 [YMR318C]. added for FA ester pathways (PR #190)
- H+ + NADH + methional -> NAD + methionol in the mitochondrion. aldehyde dehydrogenase (methionol, NAD) (EC 1.1.1.1), encoded by ADH4 [YGL256W] or ADH3 [YMR083W]. added for FA ester pathways (PR #190)
- 3-(4-hydroxyphenyl)pyruvate + H+ -> carbon dioxide + (4-hydroxyphenyl)acetaldehyde in the cytoplasm. pyruvate decarboxylase (hydroxy-phenyl) (EC 4.1.1.1), encoded by PDC6 [YGR087C] or PDC1 [YLR044C] or PDC5 [YLR134W]. added for FA ester pathways (PR #190)
- H+ + NADH + (4-hydroxyphenyl)acetaldehyde -> NAD + tyrosol in the cytoplasm. aldehyde dehydrogenase (tyrosol, NAD) (EC 1.1.1.-, 1.1.1.1, 1.1.1.284), encoded by ADH5 [YBR145W] or SFA1 [YDL168W] or ADH1 [YOL086C]. added for FA ester pathways (PR #190)
- acetyl-CoA + tyrosol -> coenzyme A + tyrosyl acetate in the cytoplasm. alcohol acetyltransferase (tyrosol) (EC 2.3.1.84), encoded by ATF2 [YGR177C] or ATF1 [YOR377W] or EAT1 [YGR015C]. added for FA ester pathways (PR #190)
- H+ + NADPH + (4-hydroxyphenyl)acetaldehyde -> NADP(+) + tyrosol in the cytoplasm. aldehyde dehydrogenase (tyrosol, NADP) (EC 1.1.1.-, 1.1.1.2), encoded by ADH7 [YCR105W] or YPR1 [YDR368W] or ADH6 [YMR318C]. added for FA ester pathways (PR #190)
- H+ + NADH + (4-hydroxyphenyl)acetaldehyde -> NAD + tyrosol in the mitochondrion. aldehyde dehydrogenase (tyrosol, NAD) (EC 1.1.1.1), encoded by ADH4 [YGL256W] or ADH3 [YMR083W]. added for FA ester pathways (PR #190)
- ATP + coenzyme A + propionate <-> AMP + diphosphate + propionyl-CoA in the peroxisome. short-chain-fatty-acid-CoA ligase (propionate) (EC 6.2.1.3), encoded by FAA1 [YOR317W] or FAA2 [YER015W] or FAA3 [YIL009W] or FAA4 [YMR246W]. added for FA ester pathways (PR #190)
- H2O + isobutyraldehyde + NAD <-> 2 H+ + NADH + isobutyrate in the cytoplasm. isobutyraldehyde dehydrogenase, c (EC 1.2.1.3), encoded by ALD4 [YOR374W] or ALD6 [YPL061W]. Volatile esters and polyphosphate curation (PR #337)
- 2-methylbutanal + H2O + NAD <-> 2 H+ + NADH + 2-methylbutyrate in the cytoplasm. 2-methylbutanal dehydrogenase, c (EC 1.2.1.3), encoded by ALD4 [YOR374W] or ALD6 [YPL061W]. Volatile esters and polyphosphate curation (PR #337)

Subsystem: Fatty acid ester pathway